One subsystem of EMBL GEMs Schlesneria paludicola DSM 18645, a genome-scale metabolic model of Schlesneria paludicola DSM 18645: 50 reactions and 32 genes.
The model file names no subsystems; reactions are grouped by the subsystem or pathway that their identifiers have in BiGG, VMH, KEGG or MetaCyc, so a group may be only a fragment of its pathway.

reaction | equation | compartment | EC | gene rule | PMID
2 Phosphoglycolate transport inout via proton symport | H+ [extracellular space] + 2-Phosphoglycolate [extracellular space] ⇌ 2-Phosphoglycolate [cytosol] + H+ [cytosol] | several | - | - | -
L arabinitol transport via passive diffusion | L Arabinitol [extracellular space] ⇌ L Arabinitol [cytosol] | several | - | - | -
L-arabinose transport via proton symport | L-Arabinose [extracellular space] + H+ [extracellular space] ⇌ L-Arabinose [cytosol] + H+ [cytosol] | several | - | WP_010585073.1 or WP_010588391.1 | -
Calcium efflux  via ABC system | ATP [cytosol] + Calcium [cytosol] + H2O [cytosol] → ADP [cytosol] + H+ [cytosol] + Phosphate [cytosol] + Calcium [extracellular space] | several | 3.6.3, 3.6.3.8 | WP_010585746.1 | -
Calcium transport inout via proton antiporter | Calcium [cytosol] + H+ [extracellular space] ⇌ H+ [cytosol] + Calcium [extracellular space] | several | - | - | -
Cadmium transport out via ABC system | ATP [cytosol] + Cadmium [cytosol] + H2O [cytosol] → ADP [cytosol] + H+ [cytosol] + Phosphate [cytosol] + Cadmium [extracellular space] | several | 3.6.3.46 | WP_083842962.1 | -
Choline sulfate transport in via ABC system | ATP [cytosol] + H2O [cytosol] + Choline sulfate [extracellular space] → ADP [cytosol] + H+ [cytosol] + Phosphate [cytosol] + Choline sulfate [cytosol] | several | - | - | -
Citrate transport in via Ni complex | Citrate [extracellular space] + H+ [extracellular space] + Nickel [extracellular space] → Citrate [cytosol] + H+ [cytosol] + Nickel [cytosol] | several | - | - | -
Citrate transport in via Zn complex | Citrate [extracellular space] + H+ [extracellular space] + Zinc [extracellular space] → Citrate [cytosol] + H+ [cytosol] + Zinc [cytosol] | several | - | - | -
Cobalt transport via ABC system | ATP [cytosol] + H2O [cytosol] + Co2+ [extracellular space] → ADP [cytosol] + Co2+ [cytosol] + H+ [cytosol] + Phosphate [cytosol] | several | - | - | -
Chromate transport out via proton antiport | H+ [extracellular space] + Chromate [cytosol] → H+ [cytosol] + Chromate [extracellular space] | several | - | - | -
Cys Gly transport in via symport | Cys-Gly [extracellular space] + H+ [extracellular space] → Cys-Gly [cytosol] + H+ [cytosol] | several | - | - | -
Dihydroxyacetone transport via facilitated diffusion | Dihydroxyacetone [extracellular space] ⇌ Dihydroxyacetone [cytosol] | several | - | - | -
Iron (II) transport via ABC system | ATP [cytosol] + H2O [cytosol] + Fe2+ [extracellular space] → ADP [cytosol] + Fe2+ [cytosol] + H+ [cytosol] + Phosphate [cytosol] | several | - | WP_083842754.1 or (WP_010581893.1 and WP_083842754.1) | -
D-galactonate transport via proton symport, reversible | D-Galactonate [extracellular space] + H+ [extracellular space] ⇌ D-Galactonate [cytosol] + H+ [cytosol] | several | - | WP_010584328.1 | -
Galactarate transport in via proton symport | H+ [extracellular space] + D Galactarate [extracellular space] → H+ [cytosol] + D Galactarate [cytosol] | several | - | WP_010586146.1 | -
D galactose transport in via proton symport | D-Galactose [extracellular space] + H+ [extracellular space] → D-Galactose [cytosol] + H+ [cytosol] | several | - | WP_010588391.1 | -
Galactitol transport via PEP:Pyr PTS | Phosphoenolpyruvate [cytosol] + Galactitol [extracellular space] → Galactitol 1-phosphate [cytosol] + Pyruvate [cytosol] | several | - | - | -
D-galacturonate transport via proton symport, reversible | D-Galacturonate [extracellular space] + H+ [extracellular space] ⇌ D-Galacturonate [cytosol] + H+ [cytosol] | several | - | WP_083842850.1 | -
D-glucuronate transport via proton symport, reversible | D-Glucuronate [extracellular space] + H+ [extracellular space] ⇌ D-Glucuronate [cytosol] + H+ [cytosol] | several | - | WP_083842850.1 | -
L glutamate transport via proton symport  reversible | L-Glutamate [extracellular space] + H+ [extracellular space] ⇌ L-Glutamate [cytosol] + H+ [cytosol] | several | - | WP_010582966.1 | -
Na+/glutamate symport | L-Glutamate [extracellular space] + Sodium [extracellular space] → L-Glutamate [cytosol] + Sodium [cytosol] | several | - | WP_010582966.1 | -
Glycine betaine transport via proton symport, reversible | Glycine betaine [extracellular space] + H+ [extracellular space] ⇌ Glycine betaine [cytosol] + H+ [cytosol] | several | - | - | -
Glycerol transport via uniport (facilitated diffusion) | Glycerol [extracellular space] → Glycerol [cytosol] | several | - | WP_010585115.1 | -
Hexadecanoate transport via proton symport | H+ [periplasm] + Hexadecanoate (n-C16:0) [periplasm] → H+ [cytosol] + Hexadecanoate (n-C16:0) [cytosol] | several | - | WP_010587653.1 | -
Hexanesulfonate transport via ABC system | ATP [cytosol] + H2O [cytosol] + Hexanesulfonate [extracellular space] → ADP [cytosol] + H+ [cytosol] + Phosphate [cytosol] + Hexanesulfonate [cytosol] | several | - | - | -
Inositol transport in via proton symport | H+ [extracellular space] + Myo-Inositol [extracellular space] ⇌ H+ [cytosol] + Myo-Inositol [cytosol] | several | - | WP_029247371.1 | -
Potassium ABC transporter | ATP [cytosol] + H2O [cytosol] + Potassium [extracellular space] → ADP [cytosol] + H+ [cytosol] + Potassium [cytosol] + Phosphate [cytosol] | several | 3.6.3.12 | WP_010585239.1 and WP_010585241.1 and WP_050986174.1 | -
Potassium transport via uniport (facilitated diffusion) | Potassium [extracellular space] → Potassium [cytosol] | several | - | WP_010586810.1 | -
D malate transport in via proton symport | H+ [extracellular space] + D-Malate [extracellular space] → H+ [cytosol] + D-Malate [cytosol] | several | - | - | -
Maltohexaose transport via ABC system | ATP [cytosol] + H2O [cytosol] + Maltohexaose [extracellular space] → ADP [cytosol] + H+ [cytosol] + Maltohexaose [cytosol] + Phosphate [cytosol] | several | - | - | -
Mannotetraose transport via ABC transporter | ATP [cytosol] + H2O [cytosol] + Mannotetraose [extracellular space] → ADP [cytosol] + H+ [cytosol] + Phosphate [cytosol] + Mannotetraose [cytosol] | several | - | - | -
Magnesium transport via ABC system | ATP [cytosol] + H2O [cytosol] + Magnesium [extracellular space] → ADP [cytosol] + H+ [cytosol] + Magnesium [cytosol] + Phosphate [cytosol] | several | 3.6.3.2 | WP_010587276.1 | -
Magnesium transport in/out via permease (no H+) | Magnesium [extracellular space] → Magnesium [cytosol] | several | - | WP_010583845.1 or WP_010585562.1 | -
Manganese transport via ABC system | ATP [cytosol] + H2O [cytosol] + Mn2+ [extracellular space] → ADP [cytosol] + H+ [cytosol] + Mn2+ [cytosol] + Phosphate [cytosol] | several | 3.6.3.35 | WP_010584265.1 and WP_010588051.1 and WP_010588518.1 and WP_083843091.1 | -
Ammonia ireversible transport (periplasm) | H+ [periplasm] + Ammonium [periplasm] → H+ [cytosol] + Ammonium [cytosol] | several | - | WP_010582709.1 or WP_010585327.1 | -
Nitrite transport in via proton symport, reversible | H+ [extracellular space] + Nitrite [extracellular space] ⇌ H+ [cytosol] + Nitrite [cytosol] | several | - | - | -
O-antigen unit (O5) translocase | H+ [periplasm] + Undecaprenyl diphosphate galactose-rhamnose-mannose-abequose-acetyl [cytosol] → H+ [cytosol] + Undecaprenyl diphosphate galactose-rhamnose-mannose-abequose-acetyl [periplasm] | several | - | - | -
O-antigen unit (O5) translocase | Undecaprenyl diphosphate galactose-rhamnose-mannose-abequose-acetyl [periplasm] → Undecaprenyl diphosphate galactose-rhamnose-mannose-abequose-acetyl [extracellular space] | several | - | - | -
Pdima translocase | Phthiocerol dimycocerosate A (Mtb) [cytosol] → Phthiocerol dimycocerosate A (Mtb) [extracellular space] | several | - | - | -
Phosphate transport via ABC system | ATP [cytosol] + H2O [cytosol] + Phosphate [extracellular space] → ADP [cytosol] + H+ [cytosol] + 2 Phosphate [cytosol] | several | 3.6.3.27 | WP_010583631.1 | -
QUINtex | Quinate [extracellular space] ⇌ Quinate [periplasm] | several | - | WP_083842908.1 | -
Raffinose transport in via proton symport | H+ [extracellular space] + Raffinose [extracellular space] → H+ [cytosol] + Raffinose [cytosol] | several | - | - | -
SKMt2 | H+ [extracellular space] + Shikimate [extracellular space] ⇌ H+ [cytosol] + Shikimate [cytosol] | several | - | - | -
Sulfate transport in via proton symport | H+ [extracellular space] + Sulfate [extracellular space] → H+ [cytosol] + Sulfate [cytosol] | several | - | WP_010583191.1 | -
Sulfur diffusion | Sulfur [extracellular space] ⇌ Sulfur [cytosol] | several | - | none (spontaneous) | -
Tartrate/succinate antiporter | Succinate [cytosol] + L-tartrate [extracellular space] ⇌ L-tartrate [cytosol] + Succinate [extracellular space] | several | - | - | -
D-xylose transport in via proton symport | H+ [extracellular space] + D-Xylose [extracellular space] → H+ [cytosol] + D-Xylose [cytosol] | several | - | WP_010588391.1 | -
Copper transport via ABC system | ATP [cytosol] + H2O [cytosol] + Cu2+ [extracellular space] → ADP [cytosol] + Cu2+ [cytosol] + H+ [cytosol] + Phosphate [cytosol] | several | 3.6.3.4 | - | -
Copper export via ATPase | ATP [cytosol] + Cu2+ [cytosol] + H2O [cytosol] → ADP [cytosol] + H+ [cytosol] + Phosphate [cytosol] + Cu2+ [extracellular space] | several | 3.6.3.4 | WP_010583769.1 or WP_010584864.1 or WP_083843032.1 | -

Genes: WP_010585073.1, WP_010588391.1, WP_010585746.1, WP_083842962.1, WP_010583769.1, WP_010584864.1, WP_083843032.1, WP_083842754.1, WP_010581893.1, WP_010584328.1, WP_010586146.1, WP_083842850.1, WP_010582966.1, WP_010585115.1, WP_010587653.1, WP_029247371.1, WP_010585239.1, WP_010585241.1, WP_050986174.1, WP_010586810.1, WP_010587276.1, WP_010583845.1, WP_010585562.1, WP_010584265.1, WP_010588051.1, WP_010588518.1, WP_083843091.1, WP_010582709.1, WP_010585327.1, WP_010583631.1, WP_083842908.1, WP_010583191.1

Subsystem: Transport